One subsystem of AGORA 1.03 Lactobacillus animalis KCTC 3501, a genome-scale metabolic model of Lactobacillus animalis KCTC 3501: 10 reactions and 11 genes.

1. Alanine Racemase, EC 5.1.1.1
   L-alanine <=> D-alanine  (cytosol)
   Genes: 930942.3.peg.81

2. D-alanine--D-alanine ligase (EC 6.3.2.4)
   2 D-alanine + ATP => ADP + D-Alanyl-D-alanine + H+ + phosphate  (cytosol)
   Genes: unknown gene

3. N-Acetyl-L-Aspartate Amidohydrolase, EC 3.5.1.14, 3.5.1.15
   N-acetyl-L-aspartate(2-) + H2O => acetate + L-aspartate(1-)  (cytosol)
   Genes: g.3735.peg.251

4. argininosuccinate synthase, reversible
   L-aspartate(1-) + ATP + L-citrulline <=> AMP + N(omega)-(L-Arginino)succinate + H+ + Diphosphate  (cytosol)
   Genes: 930942.3.peg.1358

5. Argininosuccinate Lyase, EC 4.3.2.1
   N(omega)-(L-Arginino)succinate <=> L-argininium(1+) + Fumarate  (cytosol)
   Genes: 930942.3.peg.1359

6. Asparagine Synthase (Glutamine-Hydrolysing), EC 6.3.5.4
   L-aspartate(1-) + ATP + L-glutamine + H2O => AMP + L-asparagine + L-glutamate(1-) + H+ + Diphosphate  (cytosol)
   Genes: 930942.3.peg.1606

7. L-Asparagine Amidohydrolase / Cyanoamino Acid Metabolism / Nitrogen Metabolism Ec:3.5.1.1 Ec:3.5.1.38
   L-asparagine + H2O => L-aspartate(1-) + Ammonium  (cytosol)
   Genes: 930942.3.peg.1244

8. asparagine synthetase, EC 6.3.1.1, 6.3.5.4
   L-aspartate(1-) + ATP + Ammonium => AMP + L-asparagine + H+ + Diphosphate  (cytosol)
   Genes: 930942.3.peg.1266

9. L-aspartase, EC 4.3.1.1
   L-aspartate(1-) => Fumarate + Ammonium  (cytosol)
   Genes: 930942.3.peg.1608

10. Aspartate Transaminase, EC 2.6.1.1
   2-Oxoglutarate + L-aspartate(1-) <=> L-glutamate(1-) + Oxaloacetate  (cytosol)
   Genes: 930942.3.peg.272 or 930942.3.peg.952 or 930942.3.peg.982

Genes: 930942.3.peg.81, 930942.3.peg.1359, 930942.3.peg.1358, 930942.3.peg.1606, 930942.3.peg.1266, 930942.3.peg.1608, 930942.3.peg.272, 930942.3.peg.952, 930942.3.peg.982, g.3735.peg.251, 930942.3.peg.1244

Subsystem: Alanine and aspartate metabolism